1134687.230 (emmamglass/ProbioticsAndWomensHealth), a genome-scale metabolic model of Klebsiella michiganensis: subsystems with one or two reactions
The model file names no subsystems; reactions are grouped by the subsystem or pathway that their identifiers have in BiGG, VMH, KEGG or MetaCyc, so a group may be only a fragment of its pathway.
The model names genes by KEGG entries, such as kox:KOX_05915. These are probably homologs, not this organism's own genes.

Kdo transfer to lipid IVA III (Chlamydia)
1. Cmp-3-Deoxy-D-Manno-Oct-2-Ulosonate:(Kdo)2-Lipid Iva 3-Deoxy-D-Manno-Oct-2-Ulosonate Transferase [(2->8) Glycosidic Bond-Forming] (rxn16607_c), EC 2.4.99.14
   CMP-KDO + kdo2-lipid iva <-> Kdo3-lipid IVA + CMP + H+  (cytosol)
   Genes: kox:KOX_05915 or hor:Hore_18890 or hhl:Halha_2401

Caprolactam degradation
1. epsilon-Caprolactone lactonohydrolase (rxn02663_c), EC 3.1.1.-, 3.1.1.17
   2-Oxepanone + H2O -> 6-Hydroxyhexanoate + H+  (cytosol)
   Genes: lmoi:VV02_08280 or caf:AL524_12985 or brc:BCCGELA001_11680 or lmoi:VV02_16325 or kphy:AOZ06_24390 or gim:F1728_26430
2. N-cyclohexylformamide hydro-lyase (rxn04023_c), EC 4.2.1.103
   N-Cyclohexylformamide + H+ <-> Cyclohexyl isocyanide + H2O  (cytosol)
   Genes: htr:EPV75_06285 or cpat:CLPA_c04270 or mbry:B1812_17725 or mlg:CWB41_14540 or tgr:Tgr7_1680 or avi:Avi_7628

Naphthalene degradation
1. Alcohol:Nad+ Oxidoreductase (rxn31891_c), EC 1.1.1.1
   (2-Naphthyl)methanol + NAD <-> 2-Naphthaldehyde + NADH + H+  (cytosol)
   Genes: rpb:RPB_0946 or kox:KOX_20090 or nen:NCHU2750_03280 or trb:HB776_05105 or hya:HY04AAS1_1631 or reh:H16_B1699 or ock:EXM22_12425 or koc:AB185_18845 or ret:RHE_CH00460 or bul:BW21_1944 or kox:KOX_19595 or koc:AB185_06630 or reh:H16_B0517
2. 1-Hydroxymethylnaphthalene:Nad+ Oxidoreductase (rxn04726_c), EC 1.1.1.1
   1-Naphthalenemethanol + NAD <-> 1-Naphthaldehyde + NADH + H+  (cytosol)
   Genes: rpb:RPB_0946 or kox:KOX_20090 or nen:NCHU2750_03280 or trb:HB776_05105 or hya:HY04AAS1_1631 or reh:H16_B1699 or ock:EXM22_12425 or koc:AB185_18845 or ret:RHE_CH00460 or bul:BW21_1944 or kox:KOX_19595 or koc:AB185_06630 or reh:H16_B0517

Retinol metabolism
1. Retinol Dehydrogenase (rxn32074_c), EC 1.1.1.1, 1.1.1.105
   Retinol + NAD <-> Retinal + NADH + H+  (cytosol)
   Genes: rpb:RPB_0946 or kox:KOX_20090 or nen:NCHU2750_03280 or trb:HB776_05105 or hya:HY04AAS1_1631 or reh:H16_B1699 or ret:RHE_CH00460 or kox:KOX_19595 or koc:AB185_06630 or reh:H16_B0517

enterobacterial common antigen biosynthesis
1. Udp-N-Acetyl-D-Glucosamine:Undecaprenyl-Phosphate N-Acetyl-D-Glucosamine Phosphotransferase (rxn08040_c), EC 2.7.8.33
   UDP-N-acetylglucosamine + Undecaprenylphosphate <-> UMP + Undecaprenyl diphospho N-acetyl-glucosamine  (cytosol)
   Genes: kox:KOX_07555 or ffa:FFWV33_16615 or gur:Gura_3046

cyanate degradation
1. Carbonic acid hydro-lyase (rxn37640_c), EC 4.2.1.1
   H2CO3 + H+ <-> H2O + CO2  (cytosol)
   Genes: kox:KOX_22245 or sur:STAUR_2177 or nio:NITINOP_0852 or mrm:A7982_13556 or dey:HYN24_00520 or kox:KOX_04135 or koe:A225_0939

molybdenum cofactor biosynthesis
1. ATP:molybdopterin adenylyltransferase (rxn16574_c), EC 2.7.7.75
   Molybdopterin + ATP <-> 5'-O-{[({[(5aR,8R,9aR)-2-amino-4-oxo-6-sulfanyl-7-sulfido-3,5,5a,8,9a,10-hexahydro-4H-pyrano[3,2-g]pteridin-8-yl]methoxy}phosphinato)oxy]phosphinato}adenosine + PPi  (cytosol)
   Genes: rpne:NCTC8284_03738 or kox:KOX_14975 or kox:KOX_10440
2. Adenylyl-Molybdopterin:Molybdate Molybdate Transferase (Amp-Forming) (rxn16583_c), EC 2.10.1.1
   Molybdate + 5'-O-{[({[(5aR,8R,9aR)-2-amino-4-oxo-6-sulfanyl-7-sulfido-3,5,5a,8,9a,10-hexahydro-4H-pyrano[3,2-g]pteridin-8-yl]methoxy}phosphinato)oxy]phosphinato}adenosine + H+ <-> Mo-molybdopterin + H2O + AMP  (cytosol)
   Genes: koe:A225_1879 or aai:AARI_04680 or lxl:KDY119_02433 or vmi:AL543_16920 or iva:Isova_2221 or ssal:SPISAL_00235

D-Alanine metabolism
1. ALAR (rxn38030_c), EC 5.1.1.1
   L-Alanine <-> D-Alanine  (cytosol)
   Genes: kox:KOX_23490 or rrs:RoseRS_2559 or koc:AB185_34525
2. ALAALAr (rxn38070_c), EC 6.3.2.4
   ATP + 2 D-Alanine -> ADP + Phosphate + H+ + Ala-Ala  (cytosol)
   Genes: gme:Gmet_0415 or kok:KONIH1_06305 or kox:KOX_10935

citrate lyase activation
1. Atp:3'-Dephospho-Coa 5-Triphosphoribosyltransferase (rxn09320_c), EC 2.4.2.52, 2.7.8.25
   ATP + Dephospho-CoA <-> 2'-(5''-triphosphoribosyl)-3'-dephospho-CoA + Adenine  (cytosol)
   Genes: asi:ASU2_04445 or koc:AB185_31800 or auh:AWM75_07060 or kva:Kvar_4351 or aeu:ACEE_04550 or koe:A225_3202 or koc:AB185_25570

gallate degradation II
1. Gallate:oxygen 3,4-oxidoreductase (decyclizing) (rxn02532_c), EC 1.13.11.3
   Gallate + O2 -> 2-Pyrone-4,6-dicarboxylate + H2O + H+  (cytosol)
   Genes: kox:KOX_19615 or koc:AB185_21815

trehalose degradation I (low osmolarity)
1. R06113 (rxn15074_c), EC 3.2.1.122, 3.2.1.93
   H2O + Trehalose 6-phosphate <-> beta-D-Glucose + beta-D-Glucose 6-phosphate  (cytosol)
   Genes: kll:BJF97_03650 or koe:A225_3806 or kox:KOX_06480

base-degraded thiamine salvage
1. 4-amino-5-aminomethyl-2-methylpyrimidine aminohydrolase (rxn16839_c), EC 3.5.99.2
   NH3 + Toxopyrimidine -> (4-amino-2-methylpyrimidin-5-yl)methanaminium + H2O + H+  (cytosol)
   Genes: kok:KONIH1_14430 or koc:AB185_22890

Arachidonic acid metabolism
1. Glutathione: 15-HPETE oxidoreductase (rxn04841_c), EC 1.11.1.9
   15(S)-HPETE + 2 GSH -> Oxidized glutathione + 15(S)-HETE + H2O  (cytosol)
   Genes: kox:KOX_22885 or kok:KONIH1_15915
2. Glutathione: 5-HPETE oxidoreductase (rxn04840_c), EC 1.11.1.9
   5(S)-HPETE + 2 GSH -> 5-HETE + H2O + Oxidized glutathione  (cytosol)
   Genes: kox:KOX_22885 or kok:KONIH1_15915

Biosynthesis of ansamycins
1. 1-deoxy-1-imino-D-erythrose 4-phosphate synthase (rxn38499_c), EC 2.2.1.1
   Aminofructose 6-phosphate + ribose-5-phosphate <-> Iminoerythrose 4-phosphate + Sedoheptulose7-phosphate  (cytosol)
   Genes: kox:KOX_15950 or koe:A225_1841 or koc:AB185_28290 or kll:BJF97_11765 or koc:AB185_26515 or ear:CCG33386 or kox:KOX_13875 or apv:Apar_0129 or koc:AB185_11505 or kox:KOX_15060 or kom:HR38_24575 or kox:KOX_26450 or kok:KONIH1_21270

patulin biosynthesis
1. Acyl-Coa:Malonyl-Coa C-Acyltransferase (Decarboxylating, Oxoacyl-Reducing, Thioester-Hydrolysing And Cyclizing) (rxn07218_c), EC 2.3.1.165
   NADPH + Acetyl-CoA + 3 H+ + 3 Malonyl-CoA -> 6-Methylsalicylate + H2O + NADP + 4 CoA + 3 CO2  (cytosol)
   Genes: mcab:HXZ27_20980

S-methyl-5'-thioadenosine degradation III
1. S-Methyl-5'-Thioadenosine Amidohydrolase (rxn16503_c), EC 3.5.4.31
   5-Methylthioadenosine + H2O + H+ <-> 5'-Deoxy-5'-methylthioinosine + NH3  (cytosol)
   Genes: smr:Smar_0236

Glycosphingolipid biosynthesis - ganglio series
1. N-Acetyl-D-galactosaminyl-(N-acetylneuraminyl)-D-galactosyl-D- glucosylceramide N-acetylhexosaminohydrolase (rxn15478_c), EC 3.2.1.52
   GM2 + H2O <-> N-Acetyl-beta-D-galactosamine + GM3  (cytosol)
   Genes: gdj:Gdia_1396

Carbon fixation pathways in prokaryotes
1. Propanoyl-Coa:Nadp+ 2-Oxidoreductase, Nucleus (rxn35427_c), EC 1.3.1.-, 1.3.1.84
   NADP + Propionyl-CoA <-> NADPH + H+ + Acrylyl-CoA  (cytosol)
   Genes: rbd:ALSL_0624 or koc:AB185_09690 or msd:MYSTI_03692

superpathway of seleno-compound metabolism
1. O3-Acetyl-L-serine acetate-lyase (adding hydrogen sulfide) (rxn35480_c), EC 2.5.1.47
   O-Acetyl-L-serine + Selenide <-> Acetate + Selenocysteine  (cytosol)
   Genes: chel:AL346_18105 or pfla:Pflav_073950 or koc:AB185_29470 or koc:AB185_15255

4-hydroxyphenylacetate degradation
1. 4-Hydroxy-2-Oxo-Heptandioate Succinate Semialdehyde-Lyase (Pyruvate-Forming) (rxn01202_c), EC 4.1.2.-, 4.1.2.52
   4-Hydroxy-2-ketopimelate <-> Pyruvate + 4-Oxobutanoate  (cytosol)
   Genes: kox:KOX_10030

glycerol degradation V
1. Phosphoenolpyruvate:glycerone phosphotransferase (rxn00745_c), EC 2.7.1.121
   Glycerone + Phosphoenolpyruvate -> Pyruvate + Glycerone-phosphate  (cytosol)
   Genes: kox:KOX_03170 or thac:CSC3H3_24095 or rjg:CCGE525_31900 or cfi:Celf_1487 or kox:KOX_03175 or lne:FZC33_06400 or koc:AB185_10600 or smd:Smed_3825 or frp:AX769_12110 or labt:FIU93_29430

Biosynthesis of type II polyketide products
1. R09354 (rxn16195_c)
   Plicamycin -> 4'-keto-mithramycin + 2 H+  (cytosol)
   Genes: ag:CAK50787

pyruvate fermentation to acetate and lactate I
1. Pyruvate Dehydrogenase (rxn30418_c), EC 1.2.1.-, 1.2.1.M10, 1.2.4.1
   NAD + CoA + Pyruvate <-> NADH + CO2 + Acetyl-CoA  (cytosol)
   Genes: kox:KOX_11050 or kox:KOX_11045 or vmo:VMUT_1161 or dca:Desca_0775 or kox:KOX_11055

beta-alanine biosynthesis II
1. Propionate--Coa Ligase (rxn28089_c), EC 6.2.1.1, 6.2.1.17
   ATP + CoA + Propionate -> PPi + AMP + H+ + Propionyl-CoA  (cytosol)
   Genes: hyb:Q5W_03760 or koc:AB185_34360

lactose degradation II
1. 3-Ketolactose Hydrolase (rxn38162_c), EC 3.2.1.23
   3-Ketolactose + H2O <-> 3-Keto-beta-D-galactose + beta-D-Glucose  (cytosol)
   Genes: fgg:FSB75_17425 or pmw:B2K_29645 or sphe:GFH32_12385 or kpnk:BN49_2708 or kom:HR38_19715 or vbh:CMV30_06060 or lrs:PX52LOC_03356

N-Glycan biosynthesis
1. GDPmannose:dolichyl-phosphate O-beta-D-mannosyltransferase (rxn05918_c), EC 2.4.1.83
   Dolichyl phosphate + H+ + GDP-mannose <-> Dolichyl phosphate D-mannose + GDP  (cytosol)
   Genes: ssyi:EKG83_23995 or zmo:ZMO0503 or ppuu:PputUW4_03049

nylon-6 oligomer degradation
1. N-(6-Aminohexanoyl)-6-aminohexanoate amidohydrolase (rxn00044_c), EC 3.5.1.46
   N-(6-Aminohexanoyl)-6-aminohexanoate + H2O <-> 2 Epsilcapramine  (cytosol)
   Genes: arr:ARUE_c40930

Ethylbenzene degradation
1. R05506 (rxn33363_c), EC 2.3.1.-, 2.3.1.16
   Benzoyl acetyl-CoA + CoA <-> Benzoyl-CoA + Acetyl-CoA  (cytosol)
   Genes: koc:AB185_20100 or kox:KOX_07830 or koc:AB185_15455

ribose phosphorylation
1. D-Ribose Pyranase (rxn11775_c), EC 5.-.-.-, 5.4.99.-, 5.4.99.62
   Ribose <-> beta-D-Ribofuranose  (cytosol)
   Genes: kom:HR38_05280

superpathway of cytosolic glycolysis (plants), pyruvate dehydrogenase and TCA cycle
1. 2-Oxoglutarate dehydrogenase complex (rxn17745_c), EC 1.2.1.M9, 1.2.4.2, 1.8.1.4
   NAD + CoA + 2-Oxoglutarate <-> NADH + CO2 + Succinyl-CoA  (cytosol)
   Genes: koc:AB185_27550 or kox:KOX_11055 or kox:KOX_14590

Penicillin and cephalosporin biosynthesis
1. rxn03327 (rxn03327_c), EC 1.21.3.1
   ACV + O2 -> Isopenicillin N + 2 H2O  (cytosol)
   Genes: psuu:Psuf_059690 or aab:A4R43_03225
2. Cephalosporin-C acetylhdrolase (rxn02196_c), EC 3.1.1.41
   Cephalosporin C + H2O <-> Deacetylcephalosporin C + Acetate + H+  (cytosol)
   Genes: fgg:FSB75_00225

benzoyl-CoA degradation I (aerobic)
1. Benzoyl-Coa,Nadph:Oxygen Oxidoreductase (2,3-Hydroxylating) (rxn16399_c), EC 1.14.12.21, 1.14.13.208
   NADPH + O2 + H+ + Benzoyl-CoA -> 2,3-Dihydro-2,3-dihydroxybenzoyl-CoA + H2O + NADP  (cytosol)
   Genes: ppk:U875_06790

superpathway of (Kdo)2-lipid A biosynthesis
1. D-Arabinose-5-Phosphate Aldose-Ketose-Isomerase (rxn32044_c), EC 5.3.1.13
   D-Ribulose5-phosphate <-> D-Arabinose5-phosphate  (cytosol)
   Genes: kox:KOX_00605 or php:PhaeoP97_03345 or kox:KOX_03790

acetyl-CoA fermentation to butanoate II
1. (S)-3-Hydroxybutanoyl-CoA:NADP+ oxidoreductase (rxn03861_c), EC 1.1.1.157, 1.1.1.36
   3-Hydroxybutanoyl-CoA + NADP <-> NADPH + H+ + Acetoacetyl-CoA  (cytosol)
   Genes: koc:AB185_21655

Tropane, piperidine and pyridine alkaloid biosynthesis
1. Primary-Amine Oxidase (rxn02828_c), EC 1.4.3.21
   N-Methylputrescine + O2 -> 1-Methylpyrrolinium + NH3 + H2O2  (cytosol)
   Genes: koc:AB185_21610
2. Primary-Amine Oxidase (rxn04571_c), EC 1.4.3.21
   H2O + O2 + Cadaverine -> 5-Aminopentanal + NH3 + H2O2  (cytosol)
   Genes: koc:AB185_21610

unsaturated, even numbered fatty acid beta-oxidation
1. Atech2 (rxn32636_c), EC 4.2.1.119, 4.2.1.17, 4.2.1.55
   3-Hydroxybutanoyl-CoA <-> H2O + Crotonyl-CoA  (cytosol)
   Genes: dex:HWD60_13890 or kll:BJF97_13660

polymyxin resistance
1. 4-Deoxy-4-Formamido-L-Arabinose-Phosphoundecaprenol Amidohydrolase (rxn07477_c), EC 3.5.1.-
   H2O + Undecaprenyl phosphate alpha-L-Ara4FN <-> Undecaprenyl phosphate alpha-L-Ara4N + Formate  (cytosol)
   Genes: kox:KOX_05065

iron reduction and absorption
1. RXN-9458.ce (rxn25583_c)
   2 Fe2+ [extracellular] <-> 2 Fe2+ [cytosol]

L-lysine biosynthesis I
1. L-Aspartate-4-Semialdehyde Hydro-Lyase (Adding Pyruvate And Cyclizing) (rxn01644_c), EC 4.2.1.52
   Pyruvate + L-Aspartate4-semialdehyde -> Dihydrodipicolinate + 2 H2O + H+  (cytosol)

type IV lipoteichoic acid biosynthesis (S. pneumoniae)
1. choline transport via diffusion (extracellular to periplasm) (rxn08214_c)
   Choline [extracellular] <-> Choline [cytosol]